A KEGG organism pathway
Organism: Staphylococcus aureus subsp. aureus MW2 (CA-MRSA) (Prokaryotes > Bacteria > Bacilli > Staphylococcus)
Genes are placed on KEGG's reference pathway by orthology. The organism may not use every step.

[Reactions]
- 1-Hydroxymethylnaphthalene => 1-Naphthaldehyde. 1-Hydroxymethylnaphthalene + NAD+ <=> 1-Naphthaldehyde + NADH + H+ (R06917, EC 1.1.1.1). Catalysed by acetaldehyde dehydrogenase / alcohol dehydrogenase: adhE (MW0123); alcohol dehydrogenase, propanol-preferring: adh1 (MW0568).
- (2-Naphthyl)methanol => 2-Naphthaldehyde. (2-Naphthyl)methanol + NAD+ <=> 2-Naphthaldehyde + NADH + H+ (R06927, EC 1.1.1.1). Catalysed by acetaldehyde dehydrogenase / alcohol dehydrogenase: adhE; alcohol dehydrogenase, propanol-preferring: adh1.

Name of this pathway: Naphthalene degradation - Staphylococcus aureus subsp. aureus MW2 (CA-MRSA)
KEGG pathway sam00626
Class: Metabolism > Xenobiotics biodegradation and metabolism
